Cardiolipin Biosynthesis CL(13:0/14:0/14:0/i-20:0) (SMP0225514)

Organism: Homo sapiens
Category: Metabolite Pathway / Metabolic

Summary:
Cardiolipin (CL) is an important component of the inner mitochondrial membrane where it constitutes about 20% of the total lipid composition. It is essential for the optimal function of numerous enzymes that are involved in mitochondrial energy metabolism (Wikipedia). Cardiolipin biosynthesis occurs mainly in the mitochondria, but there also exists an alternative synthesis route for CDP-diacylglycerol that takes place in the endoplasmic reticulum. This second route may supplement this pathway. All membrane-localized enzymes are coloured dark green in the image. First, dihydroxyacetone phosphate (or glycerone phosphate) from glycolysis is used by the cytosolic enzyme glycerol-3-phosphate dehydrogenase [NAD(+)] to synthesize sn-glycerol 3-phosphate. Second, the mitochondrial outer membrane enzyme glycerol-3-phosphate acyltransferase esterifies an acyl-group to the sn-1 position of sn-glycerol 3-phosphate to form 1-acyl-sn-glycerol 3-phosphate (lysophosphatidic acid or LPA). Third, the enzyme 1-acyl-sn-glycerol-3-phosphate acyltransferase converts LPA into phosphatidic acid (PA or 1,2-diacyl-sn-glycerol 3-phosphate) by esterifying an acyl-group to the sn-2 position of the glycerol backbone. PA is then transferred to the inner mitochondrial membrane to continue cardiolipin synthesis. Fourth, magnesium-dependent phosphatidate cytidylyltransferase catalyzes the conversion of PA into CDP-diacylglycerol. Fifth, CDP-diacylglycerol--glycerol-3-phosphate 3-phosphatidyltransferase synthesizes phosphatidylglycerophosphate (PGP). Sixth, phosphatidylglycerophosphatase and protein-tyrosine phosphatase dephosphorylates PGP to form phosphatidylglycerol (PG). Last, cardiolipin synthase catalyzes the synthesis of cardiolipin by transferring a phosphatidyl group from a second CDP-diacylglycerol to PG. It requires a divalent metal cation cofactor.

Reactions among these elements:
1. Dihydroxyacetone phosphate + NADH => Glycerol 3-phosphate + NAD; enzyme: Glycerol-3-phosphate dehydrogenase [NAD(+)], cytoplasmic (GPD1)

Proteins:
Glycerol-3-phosphate dehydrogenase [NAD(+)], cytoplasmic (GPD1, P21695); 1-Acyl-sn-glycerol-3-phosphate acyltransferase epsilon (AGPAT5, Q9NUQ2); Phosphatidate cytidylyltransferase 2 (CDS2, O95674); CDP-diacylglycerol--glycerol-3-phosphate 3-phosphatidyltransferase, mitochondrial (PGS1, Q32NB8); Phosphatidylglycerophosphatase and protein-tyrosine phosphatase 1 (PTPMT1, Q8WUK0); Cardiolipin synthase (CRLS1, Q9UJA2); Glycerol-3-phosphate acyltransferase

Genes in the diagram:
GPAM

Metabolites:
Coenzyme A; Cytidine monophosphate; Cytidine triphosphate; Dihydroxyacetone phosphate; Glycerol 3-phosphate; Hydrogen Ion; NAD; NADH; PG(16:0/16:0); Phosphate; Pyrophosphate; Tetradecanoyl-CoA ; Tridecanoyl-CoA; Water

References:
PMID 16678169, PMID 21173190, PMID 22409430, PMID 16460752, PMID 24549054, PMID 7772607, PMID 14702039, PMID 17974005